AGORA2 Yersinia pseudotuberculosis YPIII: Lipopolysaccharide biosynthesis
Organism: Yersinia pseudotuberculosis YPIII
30 reactions and 19 genes.

1. 3-deoxy-D-manno-octulosonic-acid 8-phosphate synthease, reversible (KDOPSr), EC 2.5.1.55
   D-Arabinose 5-phosphate + H2O + Phosphoenolpyruvate <=> 3-Deoxy-D-manno-octulosonate 8-phosphate + phosphate  (cytosol)
   Genes: g.1842.peg.1253

2. 3-deoxy-manno-octulosonate-8-phosphatase (KDOPP), EC 3.1.3.45
   H2O + 3-Deoxy-D-manno-octulosonate 8-phosphate => 3-Deoxy-D-manno-2-octulosonate + phosphate  (cytosol)
   Genes: g.1842.peg.4385

3. 3-deoxy-manno-octulosonate cytidylyltransferase (KDOCT2), EC 2.7.7.38
   CTP + 3-Deoxy-D-manno-2-octulosonate => CMP-3-deoxy-D-manno-octulosonate + Diphosphate  (cytosol)
   Genes: g.1842.peg.2099 or (g.1842.peg.2295 or g.1842.peg.189)

4. 3-deoxy-D-manno-octulosonic acid transferase (CDOSKT), EC 2.4.99.13
   CMP-3-deoxy-D-manno-octulosonate + KDO-lipid IV(A) <=> CMP + H+ + KDO(2)-lipid IV(A)  (cytosol)
   Genes: g.1842.peg.3194

5. Endotoxin Synthesis (lauroyl transferase) (EDTXS1), EC 2.3.1.-
   Dodecanoyl-ACP (n-C12:0ACP) + KDO(2)-lipid IV(A) => acyl carrier protein + KDO(2)-lipid IV(A) with laurate  (cytosol)
   Genes: g.1842.peg.1742 or g.1842.peg.440

6. Endotoxin Synthesis (myristoyl transferase) (EDTXS2), EC 2.3.1.-
   KDO(2)-lipid IV(A) with laurate + Myristoyl-ACP (n-C14:0ACP) => acyl carrier protein + KDO(2)-lipid (A)  (cytosol)
   Genes: g.1842.peg.3143

7. heptosyltransferase I (LPS core synthesis) (HEPT1), EC 2.4.1.-
   ADP-L-glycero-D-manno-heptose + KDO(2)-lipid (A) => ADP + H+ + heptosyl-kdo2-lipidA  (cytosol)
   Genes: g.1842.peg.3397

8. heptosyltransferase II (LPS core synthesis) (HEPT2), EC 2.4.1.-
   ADP-L-glycero-D-manno-heptose + heptosyl-kdo2-lipidA => ADP + H+ + heptosyl-heptosyl-kdo2-lipidA  (cytosol)
   Genes: g.1842.peg.3728

9. LPS heptose kinase I (LPS core synthesis) (HEPK1), EC 2.7.1.166
   ATP + heptosyl-heptosyl-kdo2-lipidA => ADP + H+ + phospho-heptosyl-heptosyl-kdo2-lipidA  (cytosol)

10. heptosyltransferase III (LPS core synthesis) (HEPT3), EC 2.4.1.-
   ADP-L-glycero-D-manno-heptose + phospho-heptosyl-heptosyl-kdo2-lipidA => ADP + H+ + heptosyl-phospho-heptosyl-heptosyl-kdo2-lipidA  (cytosol)
   Genes: g.1842.peg.3381

11. LPS heptose kinase II (LPS core synthesis) (HEPK2), EC 2.7.1.167
   ATP + heptosyl-phospho-heptosyl-heptosyl-kdo2-lipidA => ADP + H+ + phospho-heptosyl-phospho-heptosyl-heptosyl-kdo2-lipidA  (cytosol)

12. 3-deoxy-D-manno-octulosonic acid transferase III (LPS core biosynthesis) (MOAT3C), EC 2.4.99.12
   CMP-3-deoxy-D-manno-octulosonate + phospho-heptosyl-phospho-heptosyl-heptosyl-kdo2-lipidA => CMP + H+ + kdo-phospho-heptosyl-phospho-heptosyl-heptosyl-kdo2-lipidA  (cytosol)

13. rhamnosyltransferase I (LPS core biosynthesis) (RHAT1), EC 2.4.1.-
   dTDP-L-rhamnose + kdo-phospho-heptosyl-phospho-heptosyl-heptosyl-kdo2-lipidA => dTDP + H+ + inner core oligosaccharide lipid A (E coli)  (cytosol)

14. glucosyltransferase I (LPS core synthesis) (GLCTR1), EC 2.4.1.-
   inner core oligosaccharide lipid A (E coli) + UDPglucose => glucosyl-inner core oligosaccharide lipid A + H+ + UDP  (cytosol)

15. galactosyltransferase I (LPS core synthesis) (GALT1), EC 2.4.1.-
   glucosyl-inner core oligosaccharide lipid A + UDPglucose => galactosyl-glucosyl-inner core oligosaccharide lipid A + H+ + UDP  (cytosol)

16. glucosyltransferase II (LPS core synthesis) (GLCTR2), EC 2.4.1.-
   galactosyl-glucosyl-inner core oligosaccharide lipid A + UDPglucose => glucosyl-galactosyl-glucosyl-inner core oligosaccharide lipid A + H+ + UDP  (cytosol)

17. glucosyltransferase III (LPS core synthesis) (GLCTR3), EC 2.4.1.-
   glucosyl-galactosyl-glucosyl-inner core oligosaccharide lipid A + UDPglucose => glucosyl-glucosyl-galactosyl-glucosyl-inner core oligosaccharide lipid A + H+ + UDP  (cytosol)

18. heptosyltransferase IV (LPS core synthesis) (HEPT4), EC 2.4.1.56
   ADP-L-glycero-D-manno-heptose + glucosyl-glucosyl-galactosyl-glucosyl-inner core oligosaccharide lipid A => ADP + core oligosaccharide lipid A + H+  (cytosol)

19. 3-deoxy-D-manno-octulosonic acid transferase (MOAT), EC 2.4.99.12
   CMP-3-deoxy-D-manno-octulosonate + 2,3,23-Tetrakis(beta-hydroxymyristoyl)-D-glucosaminyl-1,6-beta-D-glucosamine 1,4-bisphosphate => CMP + H+ + KDO-lipid IV(A)  (cytosol)
   Genes: g.1842.peg.3194

20. sedoheptulose 7-phosphate isomerase (reversible) (S7PIr), EC 5.3.1.-
   Sedoheptulose 7-phosphate <=> D-Glycero-D-manno-heptose 7-phosphate  (cytosol)

21. D-glycero-D-manno-heptose 7-phosphate kinase (GMHEPK), EC 2.7.1.167, 2.7.7.70
   ATP + D-Glycero-D-manno-heptose 7-phosphate => ADP + D-Glycero-D-manno-heptose 1,7-bisphosphate + H+  (cytosol)

22. D-glycero-D-manno-heptose 1,7-bisphosphate phosphatase (GMHEPPA), EC 3.1.3.82, 3.1.3.83
   D-Glycero-D-manno-heptose 1,7-bisphosphate + H2O => D-Glycero-D-manno-heptose 1-phosphate + phosphate  (cytosol)
   Genes: g.1842.peg.353

23. D-glycero-D-manno-hepose 1-phosphate adenyltransferase (GMHEPAT), EC 2.7.1.167, 2.7.7.70
   ATP + D-Glycero-D-manno-heptose 1-phosphate + H+ => ADP-D-glycero-D-manno-heptose + Diphosphate  (cytosol)

24. ADP-D-glycero-D-manno-heptose epimerase (AGMHE), EC 5.1.3.20
   ADP-D-glycero-D-manno-heptose => ADP-L-glycero-D-manno-heptose  (cytosol)
   Genes: g.1842.peg.3355

25. dTDP-4-dehydrorhamnose reductase, reversible (TDPDRRr), EC 1.1.1.133
   dTDP-4-dehydro-6-deoxy-L-mannose(2-) + H+ + NADPH <=> dTDP-L-rhamnose + NADP+  (cytosol)

26. UDP-3-O-acetylglucosamine deacetylase (UHGADA), EC 3.5.1.108
   H2O + UDP-3-O-(3-hydroxytetradecanoyl)-N-acetylglucosamine => Acetate + UDP-3-O-(3-hydroxytetradecanoyl)-D-glucosamine  (cytosol)
   Genes: g.1842.peg.3458

27. UDP-3-O-(3-hydroxymyristoyl)glucosamine acyltransferase (U23GAAT), EC 2.3.1.191
   (R)-3-Hydroxytetradecanoyl-[acyl-carrier protein] + UDP-3-O-(3-hydroxytetradecanoyl)-D-glucosamine => acyl carrier protein + H+ + UDP-2,3-bis(3-hydroxytetradecanoyl)glucosamine  (cytosol)
   Genes: g.1842.peg.404

28. Lipid A disaccaride synthase (LPADSS), EC 2.4.1.182
   2,3-Bis(3-hydroxytetradecanoyl)-beta-D-glucosaminyl 1-phosphate + UDP-2,3-bis(3-hydroxytetradecanoyl)glucosamine => H+ + Lipid A Disaccharide + UDP  (cytosol)
   Genes: g.1842.peg.171

29. Tetraacyldisaccharide 4kinase (TDSK), EC 2.7.1.130
   ATP + Lipid A Disaccharide => ADP + H+ + 2,3,23-Tetrakis(beta-hydroxymyristoyl)-D-glucosaminyl-1,6-beta-D-glucosamine 1,4-bisphosphate  (cytosol)
   Genes: g.1842.peg.2275

30. UDP-sugar hydrolase (USHD), EC 3.6.1.45
   H2O + UDP-2,3-bis(3-hydroxytetradecanoyl)glucosamine => 2 H+ + 2,3-Bis(3-hydroxytetradecanoyl)-beta-D-glucosaminyl 1-phosphate + UMP  (cytosol)
   Genes: g.1842.peg.2516